One subsystem of AGORA2 Lactobacillus rhamnosus R0011, a genome-scale metabolic model of Lactobacillus rhamnosus R0011, version 2.01: 9 reactions and 9 genes.
Reactions are grouped by the subsystem they have in other AGORA2 strains.

reaction | equation | compartment | EC | gene rule | PMID
2 dehydropantoate formaldehyde lyase 3 methyl 2 oxobutanoate forming | 2-Dehydropantoate <-> 3-methyl-2-oxobutanoate + formaldehyde | cytoplasm | - | R0011_RS09315 | -
acyl-carrier protein synthase | apoprotein + CoA -> acyl carrier protein + H+ + adenosine 3,5-bismonophosphate(4-) | cytoplasm | 2.7.8.7 | R0011_RS08800 or WP_005714542.1 or R0011_RS03285 | -
Pantothenate Kinase | ATP + (R)-Pantothenate -> D-4-Phosphopantothenate + ADP + H+ | cytoplasm | 2.7.1.33 | 880592.5.2457_7.peg | -
Phosphopantothenate-Cysteine Ligase | D-4-Phosphopantothenate + ATP + L-cysteine -> N-((R)-4-Phosphopantothenoyl)-L-cysteine + AMP + H+ + Diphosphate | cytoplasm | 6.3.2.-, 6.3.2.5 | R0011_RS09940 | -
Phosphopantothenoylcysteine Decarboxylase | N-((R)-4-Phosphopantothenoyl)-L-cysteine + H+ -> CO2 + Pantetheine 4-phosphate | cytoplasm | 4.1.1.36 | 880592.5.764.peg | -
Phosphopantetheine Adenylyltransferase (Ec 2.7.7.3) | ATP + H+ + Pantetheine 4-phosphate -> Dephospho-CoA + Diphosphate | cytoplasm | - | 880592.5.450_15.peg | -
Dephospho Coenzyme A Kinase | ATP + Dephospho-CoA -> ADP + CoA + H+ | cytoplasm | 2.7.1.24 | 880592.5.845_12.peg | -
ATP:Pantothenate 4-Phosphotransferase | ATP + pantetheine <-> ADP + H+ + Pantetheine 4-phosphate | cytoplasm | 2.7.1.33 | 880592.5.2457_7.peg | -
(R)-4-Phosphopantothenate:L-Cysteine Ligase Ec:6.3.2.5 | D-4-Phosphopantothenate + CTP + L-cysteine -> N-((R)-4-Phosphopantothenoyl)-L-cysteine + CMP + H+ + Diphosphate | cytoplasm | 6.3.2.5 | 880592.5.764.peg | -

Subsystem: CoA synthesis